Cardiolipin Biosynthesis CL(i-13:0/21:0/23:0/23:0) (SMP0339235)

Organism: Mus musculus
Category: Metabolite Pathway / Metabolic

Description:
Cardiolipin (CL) is an important component of the inner mitochondrial membrane where it constitutes about 20% of the total lipid composition. It is essential for the optimal function of numerous enzymes that are involved in mitochondrial energy metabolism (Wikipedia). Cardiolipin biosynthesis occurs mainly in the mitochondria, but there also exists an alternative synthesis route for CDP-diacylglycerol that takes place in the endoplasmic reticulum. This second route may supplement this pathway. All membrane-localized enzymes are coloured dark green in the image. First, dihydroxyacetone phosphate (or glycerone phosphate) from glycolysis is used by the cytosolic enzyme glycerol-3-phosphate dehydrogenase [NAD(+)] to synthesize sn-glycerol 3-phosphate. Second, the mitochondrial outer membrane enzyme glycerol-3-phosphate acyltransferase esterifies an acyl-group to the sn-1 position of sn-glycerol 3-phosphate to form 1-acyl-sn-glycerol 3-phosphate (lysophosphatidic acid or LPA). Third, the enzyme 1-acyl-sn-glycerol-3-phosphate acyltransferase converts LPA into phosphatidic acid (PA or 1,2-diacyl-sn-glycerol 3-phosphate) by esterifying an acyl-group to the sn-2 position of the glycerol backbone. PA is then transferred to the inner mitochondrial membrane to continue cardiolipin synthesis. Fourth, magnesium-dependent phosphatidate cytidylyltransferase catalyzes the conversion of PA into CDP-diacylglycerol. Fifth, CDP-diacylglycerol--glycerol-3-phosphate 3-phosphatidyltransferase synthesizes phosphatidylglycerophosphate (PGP). Sixth, phosphatidylglycerophosphatase and protein-tyrosine phosphatase dephosphorylates PGP to form phosphatidylglycerol (PG). Last, cardiolipin synthase catalyzes the synthesis of cardiolipin by transferring a phosphatidyl group from a second CDP-diacylglycerol to PG. It requires a divalent metal cation cofactor.

References:
PMID 3027100, PMID 3755721, PMID 3015943, PMID 1721057, PMID 16682971, PMID 16141072